Glycerolipid metabolism in an organism or community that the file does not name
Subsystem of SRR9219961.asm1 (Gibbons-Lab/2021_microbiome_course_data), a genome-scale metabolic model of an organism or community that the file does not name. It holds 3 reactions and 6 genes.
The model file names no subsystems; reactions are grouped by the subsystem or pathway that their identifiers have in BiGG, VMH, KEGG or MetaCyc, so a group may be only a fragment of its pathway.

- D-Glyceraldehyde + H+ + Nicotinamide adenine dinucleotide phosphate - reduced <=> Glycerol + Nicotinamide adenine dinucleotide phosphate in the cytosol. Alcohol dehydrogenase  glycerol  NADP (EC 1.1.1.2, 1.1.1.21, 1.1.1.372, 1.1.1.72), encoded by k141_201_117 or k141_207_15 or k141_69_25 or k141_84_11.
- ATP + Dihydroxyacetone => ADP + Dihydroxyacetone phosphate + H+ in the cytosol. Dihydroxyacetone kinase (EC 2.7.1.29), encoded by k141_85_15.
- D-Glyceraldehyde + H2O + Nicotinamide adenine dinucleotide => (R)-Glycerate + 2 H+ + Nicotinamide adenine dinucleotide - reduced in the cytosol. D-Glyceraldehyde dehydrogenase (EC 1.2.1.3), encoded by k141_168_20.